Path2Models BMID000000142404: Biotin metabolism
Organism: Thermobacillus composti (strain DSM 18247 / JCM 13945 / KWC4)
11 reactions and 10 genes.
The model assigns no subsystems; reactions are grouped by the KEGG pathway of their KEGG reaction, so a group may be only a fragment of its pathway. Arrows are two-way because the pipeline did not curate directions.

reaction | equation | compartment | EC | gene rule | PMID
Biotinyl-5'-AMP:apo-[carboxylase] ligase (AMP-forming) | H(+) + AMP + Holo-[carboxylase] <-> biotinyl-5'-AMP + Apo-[carboxylase] | intracellular | 6.3.4.10, 6.3.4.11, 6.3.4.15, 6.3.4.9 | Theco_1818 | -
biotin:CoA ligase (AMP-forming) | H(+) + ATP + biotin <-> diphosphate(3-) + biotinyl-5'-AMP | intracellular | 6.2.1.11, 6.3.4.10, 6.3.4.11, 6.3.4.15, 6.3.4.9 | Theco_1818 | -
dethiobiotin:sulfur sulfurtransferase | 2 H(+) + dethiobiotin(1-) + 2 S-adenosyl-L-methionine + 2 e(-) + a sulfur acceptor <-> biotin + 2 5'-deoxyadenosine + 2 L-methionine zwitterion | intracellular | 2.8.1.6 | Theco_0952 | -
3-hydroxyglutaryl-[acp]-methyl-ester:NADP+ oxidoreductase | H(+) + NADPH + 3-Ketoglutaryl-[acp] methyl ester <-> NADP(+) + 3-Hydroxyglutaryl-[acp] methyl ester | intracellular | 1.1.1.100 | Theco_0869 or Theco_2035 or Theco_2137 or Theco_2874 or Theco_2918 | -
3-hydroxyglutaryl-[acp]-methyl-ester hydro-lyase | H2O + Enoylglutaryl-[acp] methyl ester <-> 3-Hydroxyglutaryl-[acp] methyl ester | intracellular | 4.2.1.59 | Theco_3832 | -
glutaryl-[acp]-methyl-ester:NADP+ oxidoreductase | H(+) + NADPH + Enoylglutaryl-[acp] methyl ester <-> NADP(+) + Glutaryl-[acp] methyl ester | intracellular | 1.3.1.10 | Theco_3027 | -
glutaryl-[acp]-methyl-ester:malonyl-[acyl-carrier protein] C-acyltransferase (decarboxylating) | CO(2) + holo-[acyl-carrier protein] + 3-Ketopimeloyl-[acp] methyl ester <-> carboxyacetyl-[acyl-carrier protein] + Glutaryl-[acp] methyl ester | intracellular | 2.3.1.179, 2.3.1.41 | Theco_2135 | -
malonyl-[acyl-carrier protein]-methyl-ester:malonyl-[acyl-carrier protein] C-acyltransferase | CO(2) + holo-[acyl-carrier protein] + 3-Ketoglutaryl-[acp] methyl ester <-> carboxyacetyl-[acyl-carrier protein] + Malonyl-[acp] methyl ester | intracellular | 2.3.1.179, 2.3.1.41 | Theco_2135 | -
3-hydroxypimeloyl-[acp]-methyl-ester:NADP+ oxidoreductase | H(+) + NADPH + 3-Ketopimeloyl-[acp] methyl ester <-> NADP(+) + 3-Hydroxypimeloyl-[acp] methyl ester | intracellular | 1.1.1.100 | Theco_0869 or Theco_2035 or Theco_2137 or Theco_2874 or Theco_2918 | -
3-hydroxypimeloyl-[acp]-methyl-ester hydro-lyase | H2O + Enoylpimeloyl-[acp] methyl ester <-> 3-Hydroxypimeloyl-[acp] methyl ester | intracellular | 4.2.1.59 | Theco_3832 | -
pimelyl-[acyl-carrier protein]-methyl-ester:NADP+ oxidoreductase | H(+) + NADPH + Enoylpimeloyl-[acp] methyl ester <-> Pimelyl-[acyl-carrier protein] methyl ester + NADP(+) | intracellular | 1.3.1.10 | Theco_3027 | -